One subsystem of Gut microbiome atlas model msp_0005, a genome-scale metabolic model of Escherichia coli (metagenomic species pangenome msp_0005): 34 reactions.
The model file names no subsystems; reactions are grouped by the subsystem or pathway that their identifiers have in BiGG, VMH, KEGG or MetaCyc, so a group may be only a fragment of its pathway.

1. Hexosaminidase, EC 3.2.1.52
   H2O + Chitobiose → 2 N-Acetyl-D-glucosamine  (cytosol)

2. N-Acyl-D-glucosamine 2-epimerase, EC 5.1.3.8
   N-Acetyl-D-glucosamine ⇌ N-Acetyl-D-mannosamine  (cytosol)

3. N-Acetylneuraminate pyruvate-lyase (pyruvate-phosphorylating), EC 2.5.1.56, 4.1.3.19
   H2O + Phosphoenolpyruvate + N-Acetyl-D-mannosamine → Phosphate + H+ + Neu5Ac  (cytosol)

4. CTP:N-acylneuraminate cytidylyltransferase, EC 2.7.7.43
   CTP + Neu5Ac → PPi + CMP-N-acetylneuraminate  (cytosol)

5. N-Acetylneuraminate pyruvate-lyase, EC 4.1.3.3
   Neu5Ac ⇌ Pyruvate + N-Acetyl-D-mannosamine  (cytosol)

6. D-Glucosamine 1-phosphate 1,6-phosphomutase, EC 5.4.2.10, 5.4.2.2
   D-Glucosamine1-phosphate ⇌ D-Glucosamine phosphate  (cytosol)

7. D-Glucosamine-6-phosphate ketol-isomerase(deaminating), EC 3.5.99.6
   H2O + D-Glucosamine phosphate ⇌ NH3 + D-fructose-6-phosphate  (cytosol)

8. CDPglucose 4,6-hydro-lyase, EC 4.2.1.45
   CDP-glucose → H2O + CDP-4-dehydro-6-deoxy-D-glucose  (cytosol)

9. CDP-4-dehydro-3,6-dideoxy-D-glucose:NAD+ 3-oxydoreductase, EC 1.17.1.1
   NADH + H+ + CDP-4-dehydro-6-deoxy-D-glucose → H2O + NAD + CDP-4-dehydro-3,6-dideoxy-D-glucose  (cytosol)

10. rxn02974, EC 1.-.-.-, 1.1.1.342
   NADPH + H+ + CDP-4-dehydro-3,6-dideoxy-D-glucose → NADP + CDPparatose  (cytosol)

11. CDP-3,6-dideoxy-D-glucose 2-epimerase, EC 5.1.3.10
   CDPparatose ⇌ CDPtyvelose  (cytosol)

12. CDP-4-dehydro-3,6-dideoxy-D-glucose:NADP+ 3-oxydoreductase, EC 1.17.1.1
   NADPH + H+ + CDP-4-dehydro-6-deoxy-D-glucose → H2O + NADP + CDP-4-dehydro-3,6-dideoxy-D-glucose  (cytosol)

13. CTP:N-acylneuraminate cytidylyltransferase, EC 2.7.7.43
   CTP + NeuNGc → PPi + CMP-NeuNGc  (cytosol)

14. UDP-2-acetamido-4-amino-2,4,6-trideoxyglucose:2-oxoglutarate, EC 2.6.1.34
   2-Oxoglutarate + UDP-2-acetamido-4-amino-2,4,6-trideoxyglucose → L-Glutamate + UDP-2-acetamido-4-dehydro-2,6-dideoxyglucose  (cytosol)

15. Acetyl-CoA:D-glucosamine-1-phosphate N-acetyltransferase, EC 2.3.1.157, 2.3.1.4
   Acetyl-CoA + D-Glucosamine1-phosphate → CoA + H+ + N-Acetyl-D-glucosamine1-phosphate  (cytosol)

16. UTP:N-acetyl-alpha-D-glucosamine-1-phosphate uridylyltransferase, EC 2.7.7.23
   UTP + N-Acetyl-D-glucosamine1-phosphate ⇌ PPi + UDP-N-acetylglucosamine  (cytosol)

17. UDP-N-acetyl-D-glucosamine 4-epimerase, EC 5.1.3.7
   UDP-N-acetylglucosamine ⇌ UDP-N-acetyl-D-galactosamine  (cytosol)

18. rxn04703, EC 1.1.1.-
   H2O + 2 NAD + UDP-N-acetyl-D-galactosamine → 2 NADH + 3 H+ + UDP-N-acetyl-D-galactosaminuronic acid  (cytosol)

19. UDP-N-acetyl-D-glucosamine 2-epimerase, EC 5.1.3.14
   UDP-N-acetylglucosamine ⇌ UDP-N-acetyl-D-mannosamine  (cytosol)

20. rxn01953, EC 3.1.4.-, 5.1.3.14
   H2O + UDP-N-acetyl-D-mannosamine → UDP + N-Acetyl-D-mannosamine  (cytosol)

21. UDP-N-acetyl-D-mannosamine:NAD+ 1-oxidoreductase, EC 1.1.1.-
   H2O + 2 NAD + UDP-N-acetyl-D-mannosamine → 2 NADH + 3 H+ + UDP-N-acetyl-D-mannosaminouronate  (cytosol)

22. UDP-N-acetyl-D-glucosamine:NAD+ 6-oxidoreductase, EC 1.1.1.136
   H2O + 2 NAD + UDP-N-acetylglucosamine → 2 NADH + 3 H+ + UDP-N-acetyl-D-glucosaminouronate  (cytosol)

23. Phosphoenolpyruvate:UDP-N-acetyl-D-glucosamine, EC 2.5.1.7
   UDP-N-acetylglucosamine + Phosphoenolpyruvate ⇌ Phosphate + H+ + UDP-N-acetylglucosamine enolpyruvate  (cytosol)

24. UDP-N-acetylmuramate:NADP+ oxidoreductase, EC 1.1.1.158
   NADH + H+ + UDP-N-acetylglucosamine enolpyruvate → NAD + UDP-MurNAc  (cytosol)

25. UDP-N-acetylmuramate:NADP+ oxidoreductase, EC 1.1.1.158
   NADPH + H+ + UDP-N-acetylglucosamine enolpyruvate → NADP + UDP-MurNAc  (cytosol)

26. rxn07473, EC 1.1.1.-
   NAD + UDPglucuronate ⇌ NADH + CO2 + UDP-L-Ara4O  (cytosol)

27. rxn07474, EC 2.6.1.-
   2-Oxoglutarate + UDP-L-Ara4N → L-Glutamate + UDP-L-Ara4O  (cytosol)

28. rxn07475, EC 2.1.2.-
   10-Formyltetrahydrofolate + UDP-L-Ara4N → H+ + Tetrahydrofolate + UDP-L-Ara4FN  (cytosol)

29. rxn07476, EC 2.7.8.-
   Undecaprenylphosphate + UDP-L-Ara4FN ⇌ UDP + Undecaprenyl phosphate alpha-L-Ara4FN  (cytosol)

30. Protein-N(pai)-phosphohistidine:sugar N(pai)-phosphotransferase, EC 2.7.1.69
   N-Acetylmuramate + Protein N-pros-phosphohistidine ⇌ Protein histidine + MurNAc 6-phosphate  (cytosol)

31. N-acetylmuramate 6-phosphate hydrolase, EC 4.2.1.126
   H2O + MurNAc 6-phosphate → D-Lactate + N-Acetyl-D-glucosamine 6-phosphate  (cytosol)

32. N-Acetyl-D-glucosamine-6-phosphate amidohydrolase, EC 3.5.1.25
   H2O + N-Acetyl-D-glucosamine 6-phosphate → Acetate + D-Glucosamine phosphate  (cytosol)

33. N-Acetyl-D-glucosamine 6-phosphate 2-epimerase, EC 5.1.3.9
   N-Acetyl-D-glucosamine 6-phosphate ⇌ N-Acetylmannosamine 6-phosphate  (cytosol)

34. N-Acetylneuraminate 9-phosphate pyruvate-lyase, EC 2.5.1.56, 2.5.1.57
   H2O + Phosphoenolpyruvate + N-Acetylmannosamine 6-phosphate → Phosphate + H+ + N-Acetylneuraminate 9-phosphate  (cytosol)

Subsystem: Amino sugar and nucleotide sugar metabolism